A KEGG organism pathway
Organism: Paraburkholderia xenovorans LB400 (Prokaryotes > Bacteria > Betaproteobacteria > Paraburkholderia) (part 2 of 2)
Projected from a reference pathway through KEGG orthologs, so not all of it need apply to this organism.

Reaction sequence 15 (genes listed for only part of it)
Step 5: Precorrin 4 => Precorrin 5. S-Adenosyl-L-methionine + Precorrin 4 <=> S-Adenosyl-L-homocysteine + Precorrin 5 (R05181, EC 2.1.1.133). Catalysed by precorrin-4/cobalt-precorrin-4 C11-methyltransferase: Bxe_B1249.
Step 6: Precorrin 5 => Precorrin 6X. Reaction R05219. No gene is listed for this step.
Step 7: Precorrin 6X => Precorrin 6Y. Precorrin 6Y + NADP+ <=> Precorrin 6X + NADPH + H+ (R05150, EC 1.3.1.54). Catalysed by precorrin-6A/cobalt-precorrin-6A reductase: Bxe_B1248.
Step 8: Precorrin 6Y => Precorrin 8X. 2 S-Adenosyl-L-methionine + Precorrin 6Y <=> 2 S-Adenosyl-L-homocysteine + Precorrin 8X + CO2 (R05149, EC 2.1.1.132). Catalysed by precorrin-6B C5,15-methyltransferase / cobalt-precorrin-6B C5,C15-methyltransferase: Bxe_B1246.
Step 9: Precorrin 8X <=> Hydrogenobyrinate (R05177, EC 5.4.99.61). Catalysed by precorrin-8X/cobalt-precorrin-8 methylmutase: Bxe_B1244.
Step 10: Hydrogenobyrinate => Hydrogenobyrinate a,c diamide. Hydrogenobyrinate + 2 L-Glutamine + 2 ATP + 2 H2O <=> Hydrogenobyrinate a,c diamide + 2 Orthophosphate + 2 L-Glutamate + 2 ADP (R05224, EC 6.3.5.9). Catalysed by cobyrinic acid a,c-diamide synthase: Bxe_B1656.
Step 11: Hydrogenobyrinate a,c diamide => Cob(II)yrinate a,c diamide. Hydrogenobyrinate a,c diamide + Cobalt ion + ATP + H2O <=> Cob(II)yrinate a,c diamide + Orthophosphate + ADP + H+ (R05227, EC 6.6.1.2). Catalysed by cobaltochelatase CobN: Bxe_B1646; cobaltochelatase CobS: Bxe_B0687, Bxe_B1301; cobaltochelatase CobT: Bxe_B0688.

Reaction sequence 16 (genes listed for only part of it)
Step 1: Malonyl-[acyl-carrier protein] => Malonyl-[acp] methyl ester. S-Adenosyl-L-methionine + Malonyl-[acyl-carrier protein] <=> S-Adenosyl-L-homocysteine + Malonyl-[acp] methyl ester (R09543, EC 2.1.1.197). Catalysed by malonyl-CoA O-methyltransferase: Bxe_A4173.
Step 2: Malonyl-[acp] methyl ester => 3-Ketoglutaryl-[acp] methyl ester. Malonyl-[acp] methyl ester + Malonyl-[acyl-carrier protein] <=> 3-Ketoglutaryl-[acp] methyl ester + CO2 + Acyl-carrier protein (R10115, EC 2.3.1.179, 2.3.1.41). Catalysed by 3-oxoacyl-[acyl-carrier-protein] synthase I: Bxe_A0937, Bxe_A0941; 3-oxoacyl-[acyl-carrier-protein] synthase II: Bxe_A0940, Bxe_A1076.
Step 3: 3-Ketoglutaryl-[acp] methyl ester => 3-Hydroxyglutaryl-[acp] methyl ester. 3-Ketoglutaryl-[acp] methyl ester + NADPH + H+ <=> 3-Hydroxyglutaryl-[acp] methyl ester + NADP+ (R10116, EC 1.1.1.100). Catalysed by 3-oxoacyl-[acyl-carrier protein] reductase: Bxe_A0939, Bxe_A1074, Bxe_A2099, Bxe_A2114, Bxe_A2692, Bxe_A2775, Bxe_A3012, Bxe_A3257, Bxe_A3402, Bxe_A3531, Bxe_A3610, Bxe_A4098, Bxe_B0266, Bxe_B2157, Bxe_B2664, Bxe_B2694, Bxe_B2728, Bxe_C0589, Bxe_C0591, Bxe_C0616, Bxe_C0900.
Step 4: 3-Hydroxyglutaryl-[acp] methyl ester => Enoylglutaryl-[acp] methyl ester. 3-Hydroxyglutaryl-[acp] methyl ester <=> Enoylglutaryl-[acp] methyl ester + H2O (R10117, EC 4.2.1.59). Catalysed by 3-hydroxyacyl-[acyl-carrier-protein] dehydratase: Bxe_A1693, Bxe_B0338.
Step 5: Enoylglutaryl-[acp] methyl ester => Glutaryl-[acp] methyl ester. Enoylglutaryl-[acp] methyl ester + NADPH + H+ <=> Glutaryl-[acp] methyl ester + NADP+ (R10118, EC 1.3.1.10). Catalysed by enoyl-[acyl-carrier protein] reductase I: Bxe_A1635, Bxe_B0355, Bxe_C0050.
Step 6: Glutaryl-[acp] methyl ester => 3-Ketopimeloyl-[acp] methyl ester. Glutaryl-[acp] methyl ester + Malonyl-[acyl-carrier protein] <=> 3-Ketopimeloyl-[acp] methyl ester + CO2 + Acyl-carrier protein (R10119, EC 2.3.1.179, 2.3.1.41). Catalysed by 3-oxoacyl-[acyl-carrier-protein] synthase I: Bxe_A0937, Bxe_A0941; 3-oxoacyl-[acyl-carrier-protein] synthase II: Bxe_A0940, Bxe_A1076.
Step 7: 3-Ketopimeloyl-[acp] methyl ester => 3-Hydroxypimeloyl-[acp] methyl ester. 3-Ketopimeloyl-[acp] methyl ester + NADPH + H+ <=> 3-Hydroxypimeloyl-[acp] methyl ester + NADP+ (R10120, EC 1.1.1.100). Catalysed by 3-oxoacyl-[acyl-carrier protein] reductase: Bxe_A0939, Bxe_A1074, Bxe_A2099, Bxe_A2114, Bxe_A2692, Bxe_A2775, Bxe_A3012, Bxe_A3257, Bxe_A3402, Bxe_A3531, Bxe_A3610, Bxe_A4098, Bxe_B0266, Bxe_B2157, Bxe_B2664, Bxe_B2694, Bxe_B2728, Bxe_C0589, Bxe_C0591, Bxe_C0616, Bxe_C0900.
Step 8: 3-Hydroxypimeloyl-[acp] methyl ester => Enoylpimeloyl-[acp] methyl ester. 3-Hydroxypimeloyl-[acp] methyl ester <=> Enoylpimeloyl-[acp] methyl ester + H2O (R10121, EC 4.2.1.59). Catalysed by 3-hydroxyacyl-[acyl-carrier-protein] dehydratase: Bxe_A1693, Bxe_B0338.
Step 9: Enoylpimeloyl-[acp] methyl ester => Pimeloyl-[acyl-carrier protein] methyl ester. Enoylpimeloyl-[acp] methyl ester + NADPH + H+ <=> Pimeloyl-[acyl-carrier protein] methyl ester + NADP+ (R10122, EC 1.3.1.10). Catalysed by enoyl-[acyl-carrier protein] reductase I: Bxe_A1635, Bxe_B0355, Bxe_C0050.
Step 10: Pimeloyl-[acyl-carrier protein] methyl ester => Pimeloyl-[acyl-carrier protein]. Reaction R09725. No gene is listed for this step.

Reaction sequence 17 (genes listed for only part of it)
Step 1: GTP => 2,5-Diamino-6-(5-phospho-D-ribosylamino)pyrimidin-4(3H)-one. GTP + 4 H2O <=> Formate + 2,5-Diamino-6-(5-phospho-D-ribosylamino)pyrimidin-4(3H)-one + 2 Orthophosphate (R00425, EC 3.5.4.25). Catalysed by GTP cyclohydrolase II: Bxe_B1675; 3,4-dihydroxy 2-butanone 4-phosphate synthase / GTP cyclohydrolase II: Bxe_A0893.
Step 2: 2,5-Diamino-6-(5-phospho-D-ribosylamino)pyrimidin-4(3H)-one => 5-Amino-6-(5'-phosphoribosylamino)uracil. 2,5-Diamino-6-(5-phospho-D-ribosylamino)pyrimidin-4(3H)-one + H2O <=> 5-Amino-6-(5'-phosphoribosylamino)uracil + Ammonia (R03459, EC 3.5.4.26). Catalysed by diaminohydroxyphosphoribosylaminopyrimidine deaminase / 5-amino-6-(5-phosphoribosylamino)uracil reductase: Bxe_A0895.
Step 3: 5-Amino-6-(5'-phosphoribosylamino)uracil => 5-Amino-6-(5'-phospho-D-ribitylamino)uracil. 5-Amino-6-(5'-phospho-D-ribitylamino)uracil + NADP+ <=> 5-Amino-6-(5'-phosphoribosylamino)uracil + NADPH + H+ (R03458, EC 1.1.1.193). Catalysed by diaminohydroxyphosphoribosylaminopyrimidine deaminase / 5-amino-6-(5-phosphoribosylamino)uracil reductase: Bxe_A0895.
Step 4: 5-Amino-6-(5'-phospho-D-ribitylamino)uracil => 5-Amino-6-(1-D-ribitylamino)uracil. Reaction R07280. No gene is listed for this step.
Step 5: New starting compound: D-Ribulose 5-phosphate => L-3,4-Dihydroxybutan-2-one 4-phosphate. D-Ribulose 5-phosphate <=> L-3,4-Dihydroxybutan-2-one 4-phosphate + Formate (R07281, EC 4.1.99.12). Catalysed by 3,4-dihydroxy 2-butanone 4-phosphate synthase: Bxe_A0635, Bxe_C0952; 3,4-dihydroxy 2-butanone 4-phosphate synthase / GTP cyclohydrolase II: Bxe_A0893.
Step 6: 5-Amino-6-(1-D-ribitylamino)uracil + L-3,4-Dihydroxybutan-2-one 4-phosphate => 6,7-Dimethyl-8-(D-ribityl)lumazine. 5-Amino-6-(1-D-ribitylamino)uracil + L-3,4-Dihydroxybutan-2-one 4-phosphate <=> 6,7-Dimethyl-8-(D-ribityl)lumazine + 2 H2O + Orthophosphate (R04457, EC 2.5.1.78). Catalysed by 6,7-dimethyl-8-ribityllumazine synthase: Bxe_A0892.
Step 7: 6,7-Dimethyl-8-(D-ribityl)lumazine => Riboflavin. 2 6,7-Dimethyl-8-(D-ribityl)lumazine <=> Riboflavin + 5-Amino-6-(1-D-ribitylamino)uracil (R00066, EC 2.5.1.9). Catalysed by riboflavin synthase: Bxe_A0894.
Step 8: Riboflavin => FMN. ATP + Riboflavin <=> ADP + FMN (R00549, EC 2.7.1.26). Catalysed by riboflavin kinase / FMN adenylyltransferase: Bxe_A0808.
Step 9: FMN => FAD. ATP + FMN <=> Diphosphate + FAD (R00161, EC 2.7.7.2). Catalysed by riboflavin kinase / FMN adenylyltransferase: Bxe_A0808.

Reaction sequence 18 (genes listed for only part of it)
Step 1: L-Glutamyl-tRNA(Glu) => (S)-4-Amino-5-oxopentanoate. Reaction R04109 (Bxe_A0437), as in step 2 of reaction sequence 1.
Step 2: (S)-4-Amino-5-oxopentanoate => 5-Aminolevulinate. Reaction R02272 (Bxe_A0896), as in step 3 of reaction sequence 1.
Step 3: 5-Aminolevulinate => Porphobilinogen. Reaction R00036 (Bxe_A0344), as in step 4 of reaction sequence 1.
Step 4: Porphobilinogen => Hydroxymethylbilane. Reaction R00084 (Bxe_A3411), as in step 5 of reaction sequence 1.
Step 5: Hydroxymethylbilane => Uroporphyrinogen III. Reaction R03165 (Bxe_A3410), as in step 6 of reaction sequence 1.
Step 6: Uroporphyrinogen III => Coproporphyrinogen III. Reaction R03197 (Bxe_A0044), as in step 7 of reaction sequence 1.
Step 7: Coproporphyrinogen III => Coproporphyrin III. Coproporphyrinogen III + 3 Oxygen <=> Coproporphyrin III + 3 Hydrogen peroxide (R04178, EC 1.3.3.15). Catalysed by protoporphyrinogen/coproporphyrinogen III oxidase: Bxe_B1116, Bxe_C1113.
Step 8: Coproporphyrin III => Fe-coproporphyrin III. Fe-coproporphyrin III + 2 H+ <=> Coproporphyrin III + Fe2+ (R11329, EC 4.99.1.9). Catalysed by protoporphyrin/coproporphyrin ferrochelatase: Bxe_A3965.
Step 9: Fe-coproporphyrin III => Heme. Reaction R11522. No gene is listed for this step.

Reaction sequence 19 (genes listed for only part of it)
Step 1: L-Tryptophan => L-Formylkynurenine. L-Tryptophan + Oxygen <=> L-Formylkynurenine (R00678, EC 1.13.11.11). Catalysed by tryptophan 2,3-dioxygenase: Bxe_A0733.
Step 2: L-Formylkynurenine => L-Kynurenine. L-Formylkynurenine + H2O <=> Formate + L-Kynurenine (R01959, EC 3.5.1.9). Catalysed by arylformamidase: Bxe_C0624; arylformamidase: Bxe_A0735.
Step 3: L-Kynurenine => 3-Hydroxy-L-kynurenine. Reaction R01960. No gene is listed for this step.
Step 4: 3-Hydroxy-L-kynurenine => 3-Hydroxyanthranilate. 3-Hydroxy-L-kynurenine + H2O <=> 3-Hydroxyanthranilate + L-Alanine (R02668, EC 3.7.1.3). Catalysed by kynureninase: Bxe_A0734.
Step 5: 3-Hydroxyanthranilate => 2-Amino-3-carboxymuconate semialdehyde. Reaction R02665. No gene is listed for this step.
Step 6: 2-Amino-3-carboxymuconate semialdehyde => Quinolinate. Quinolinate + H2O <=> 2-Amino-3-carboxymuconate semialdehyde (R04293). Non-enzymatic.
Step 7: Quinolinate => Nicotinate D-ribonucleotide. Reaction R03348 (Bxe_A0814), as in step 3 of reaction sequence 4.
Step 8: Nicotinate D-ribonucleotide => Deamino-NAD+. Reaction R03005 (Bxe_A3262), as in step 4 of reaction sequence 4.
Step 9: Deamino-NAD+ => NAD+. Reaction R00189 (Bxe_B1989, Bxe_C0163), as in step 5 of reaction sequence 4. Alternatively: Reaction R00257 (Bxe_A3396), as in step 5 of reaction sequence 4.

Reaction sequence 20
Step 1: L-Glutamine => Carbamoyl phosphate. 2 ATP + L-Glutamine + HCO3- + H2O <=> 2 ADP + Orthophosphate + L-Glutamate + Carbamoyl phosphate (R00575, EC 6.3.5.5). Catalysed by carbamoyl-phosphate synthase large subunit: Bxe_A1257; carbamoyl-phosphate synthase small subunit: Bxe_A1256.
Step 2: Carbamoyl phosphate => N-Carbamoyl-L-aspartate. Carbamoyl phosphate + L-Aspartate <=> Orthophosphate + N-Carbamoyl-L-aspartate (R01397, EC 2.1.3.2). Catalysed by aspartate carbamoyltransferase catalytic subunit: Bxe_A3808, Bxe_B2108.
Step 3: N-Carbamoyl-L-aspartate => (S)-Dihydroorotate. (S)-Dihydroorotate + H2O <=> N-Carbamoyl-L-aspartate (R01993, EC 3.5.2.3). Catalysed by dihydroorotase: Bxe_A0602, Bxe_A3807, Bxe_B1052.
Step 4: (S)-Dihydroorotate => Orotate. (S)-Dihydroorotate + Quinone <=> Orotate + Hydroquinone (R01868, EC 1.3.5.2). Catalysed by dihydroorotate dehydrogenase: Bxe_A2507.
Step 5: Orotate + 5-Phospho-alpha-D-ribose 1-diphosphate => Orotidine 5'-phosphate. Orotidine 5'-phosphate + Diphosphate <=> Orotate + 5-Phospho-alpha-D-ribose 1-diphosphate (R01870, EC 2.4.2.10). Catalysed by orotate phosphoribosyltransferase: Bxe_A0281.
Step 6: Orotidine 5'-phosphate => UMP. Orotidine 5'-phosphate <=> UMP + CO2 (R00965, EC 4.1.1.23). Catalysed by orotidine-5'-phosphate decarboxylase: Bxe_A0552.

Reaction sequence 21 (genes listed for only part of it)
Step 1: Sulfur-carrier protein => Adenylyl-[sulfur-carrier protein]. Reaction R07459. No gene is listed for this step.
Step 2: Adenylyl-[sulfur-carrier protein] => Thiocarboxy-[sulfur-carrier protein]. Reaction R07461. No gene is listed for this step.
Step 3: New starting compound: Glycine => Iminoglycine. Glycine + Oxygen <=> Iminoglycine + Hydrogen peroxide (R07463, EC 1.4.3.19). Catalysed by glycine oxidase: Bxe_A0383.
Step 4: 1-Deoxy-D-xylulose 5-phosphate + Iminoglycine + Thiocarboxy-[sulfur-carrier protein] => 2-[(2R,5Z)-2-Carboxy-4-methylthiazol-5(2H)-ylidene]ethyl phosphate. 1-Deoxy-D-xylulose 5-phosphate + Iminoglycine + Thiocarboxy-[sulfur-carrier protein] <=> 2-[(2R,5Z)-2-Carboxy-4-methylthiazol-5(2H)-ylidene]ethyl phosphate + Sulfur-carrier protein + 2 H2O (R10247, EC 2.8.1.10). Catalysed by thiazole synthase: Bxe_A0385.
Step 5: 2-[(2R,5Z)-2-Carboxy-4-methylthiazol-5(2H)-ylidene]ethyl phosphate => 2-(2-Carboxy-4-methylthiazol-5-yl)ethyl phosphate. Reaction R09977. No gene is listed for this step.
Step 6: New starting compound: Aminoimidazole ribotide => 4-Amino-2-methyl-5-(phosphooxymethyl)pyrimidine. Aminoimidazole ribotide + S-Adenosyl-L-methionine <=> 4-Amino-2-methyl-5-(phosphooxymethyl)pyrimidine + 5'-Deoxyadenosine + L-Methionine + Formate + CO (R03472, EC 4.1.99.17). Catalysed by phosphomethylpyrimidine synthase: Bxe_A1449.
Step 7: 4-Amino-2-methyl-5-(phosphooxymethyl)pyrimidine => 4-Amino-5-hydroxymethyl-2-methylpyrimidine diphosphate. ATP + 4-Amino-2-methyl-5-(phosphooxymethyl)pyrimidine <=> ADP + 4-Amino-5-hydroxymethyl-2-methylpyrimidine diphosphate (R04509, EC 2.7.4.7). Catalysed by hydroxymethylpyrimidine/phosphomethylpyrimidine kinase: Bxe_A1658, Bxe_A3814.
Step 8: 4-Amino-5-hydroxymethyl-2-methylpyrimidine diphosphate + 2-(2-Carboxy-4-methylthiazol-5-yl)ethyl phosphate => Thiamin monophosphate. 4-Amino-5-hydroxymethyl-2-methylpyrimidine diphosphate + 2-(2-Carboxy-4-methylthiazol-5-yl)ethyl phosphate <=> Thiamin monophosphate + Diphosphate + CO2 (R10712, EC 2.5.1.3). Catalysed by thiamine-phosphate pyrophosphorylase: Bxe_A0386.
Step 9: Thiamin monophosphate => Thiamin diphosphate. ATP + Thiamin monophosphate <=> ADP + Thiamin diphosphate (R00617, EC 2.7.4.16). Catalysed by thiamine-monophosphate kinase: Bxe_A0556.

Reaction sequence 22 (genes listed for only part of it)
Step 1: D-Erythrose 4-phosphate <=> 4-Phospho-D-erythronate. Reaction R01825. No gene is listed for this step.
Step 2: 4-Phospho-D-erythronate <=> 2-Oxo-3-hydroxy-4-phosphobutanoate. Reaction R04210. No gene is listed for this step.
Step 3: 2-Oxo-3-hydroxy-4-phosphobutanoate <=> O-Phospho-4-hydroxy-L-threonine. O-Phospho-4-hydroxy-L-threonine + 2-Oxoglutarate <=> 2-Oxo-3-hydroxy-4-phosphobutanoate + L-Glutamate (R05085, EC 2.6.1.52). Catalysed by phosphoserine aminotransferase: Bxe_A0976.
Step 4: O-Phospho-4-hydroxy-L-threonine => 2-Amino-3-oxo-4-phosphonooxybutyrate. O-Phospho-4-hydroxy-L-threonine + NAD+ <=> 2-Amino-3-oxo-4-phosphonooxybutyrate + NADH + H+ (R05681, EC 1.1.1.262). Catalysed by 4-hydroxythreonine-4-phosphate dehydrogenase: Bxe_A4022.
Step 5: 2-Amino-3-oxo-4-phosphonooxybutyrate => 3-Amino-2-oxopropyl phosphate. 2-Amino-3-oxo-4-phosphonooxybutyrate <=> 3-Amino-2-oxopropyl phosphate + CO2 (R07406, EC 1.1.1.262). Catalysed by 4-hydroxythreonine-4-phosphate dehydrogenase: Bxe_A4022.
Step 6: 3-Amino-2-oxopropyl phosphate => Pyridoxine phosphate. 3-Amino-2-oxopropyl phosphate + 1-Deoxy-D-xylulose 5-phosphate <=> Pyridoxine phosphate + Orthophosphate + 2 H2O (R05838, EC 2.6.99.2). Catalysed by pyridoxine 5-phosphate synthase: Bxe_A1088.
Step 7: Pyridoxine phosphate => Pyridoxal phosphate. Pyridoxine phosphate + Oxygen <=> Hydrogen peroxide + Pyridoxal phosphate (R00278, EC 1.4.3.5). Catalysed by pyridoxamine 5'-phosphate oxidase: Bxe_A0741.

Reaction sequence 23 (genes listed for only part of it)
Step 1: Tetrahydrofolate => 5,10-Methylenetetrahydrofolate. 5,10-Methylenetetrahydrofolate + Glycine + H2O <=> Tetrahydrofolate + L-Serine (R00945, EC 2.1.2.1). Catalysed by glycine hydroxymethyltransferase: Bxe_A3914, Bxe_B1585.
Step 2: 5,10-Methylenetetrahydrofolate <=> 5,10-Methenyltetrahydrofolate. 5,10-Methylenetetrahydrofolate + NADP+ <=> 5,10-Methenyltetrahydrofolate + NADPH (R01220, EC 1.5.1.5). Catalysed by methylenetetrahydrofolate dehydrogenase (NADP+) / methenyltetrahydrofolate cyclohydrolase: Bxe_A1536.
Step 3: 5,10-Methenyltetrahydrofolate <=> 10-Formyltetrahydrofolate. 5,10-Methenyltetrahydrofolate + H2O <=> 10-Formyltetrahydrofolate + H+ (R01655, EC 3.5.4.9). Catalysed by methylenetetrahydrofolate dehydrogenase (NADP+) / methenyltetrahydrofolate cyclohydrolase: Bxe_A1536.
Step 4: 10-Formyltetrahydrofolate => Tetrahydrofolate. Reaction R00943. No gene is listed for this step.

Further reactions
- 2-Succinylbenzoyl-CoA => 1,4-Dihydroxy-2-naphthoyl-CoA. 2-Succinylbenzoyl-CoA <=> 1,4-Dihydroxy-2-naphthoyl-CoA + H2O (R07263, EC 4.1.3.36). Catalysed by naphthoate synthase: Bxe_C1035.
- Demethylmenaquinol => Menaquinol. Demethylmenaquinol + S-Adenosyl-L-methionine <=> Menaquinol + S-Adenosyl-L-homocysteine (R09736, EC 2.1.1.163). Catalysed by demethylmenaquinone methyltransferase / 2-methoxy-6-polyprenyl-1,4-benzoquinol methylase: Bxe_A4050.
- D-Fructose 6-phosphate => D-Mannose 6-phosphate. D-Mannose 6-phosphate <=> D-Fructose 6-phosphate (R00772, EC 5.3.1.8). Catalysed by mannose-6-phosphate isomerase: Bxe_A3713.
- D-Glucose 1-phosphate => UDP-glucose. UTP + D-Glucose 1-phosphate <=> Diphosphate + UDP-glucose (R00289, EC 2.7.7.9). Catalysed by UTP--glucose-1-phosphate uridylyltransferase: Bxe_A1334, Bxe_A2225, Bxe_B1737, Bxe_C1095.
- UDP-glucose => UDP-glucuronate. UDP-glucose + H2O + 2 NAD+ <=> UDP-glucuronate + 2 NADH + 2 H+ (R00286, EC 1.1.1.22). Catalysed by UDPglucose 6-dehydrogenase: Bxe_A0986, Bxe_A2245, Bxe_C1072.
- L-Gulonate => L-Gulono-1,4-lactone. L-Gulono-1,4-lactone + H2O <=> L-Gulonate (R02933, EC 3.1.1.17). Catalysed by gluconolactonase: Bxe_B0611, Bxe_B2153, Bxe_C0969.
- 3-Aminopropanal => beta-Alanine. 3-Aminopropanal + NAD+ + H2O <=> beta-Alanine + NADH + H+ (R00904, EC 1.2.1.3). Catalysed by aldehyde dehydrogenase (NAD+): Bxe_A0172, Bxe_A1944, Bxe_A3401, Bxe_A3599, Bxe_B0975, Bxe_B1400, Bxe_B1492, Bxe_B2149, Bxe_B2260, Bxe_B2718, Bxe_C0773, Bxe_C1274.
- 8-Amino-7-(carboxyamino)nonanoate => Dethiobiotin. 8-Amino-7-(carboxyamino)nonanoate + ATP <=> Dethiobiotin + ADP + Orthophosphate (R12934, EC 6.3.3.3). Catalysed by dethiobiotin synthetase: Bxe_A4265.
- Chorismate => 4-Amino-4-deoxychorismate. Chorismate + L-Glutamine <=> 4-Amino-4-deoxychorismate + L-Glutamate (R01716, EC 2.6.1.85). Catalysed by para-aminobenzoate synthetase / 4-amino-4-deoxychorismate lyase: Bxe_A3959.
- 4-Amino-4-deoxychorismate => 4-Aminobenzoate. 4-Amino-4-deoxychorismate <=> 4-Aminobenzoate + Pyruvate (R05553, EC 4.1.3.38). Catalysed by para-aminobenzoate synthetase / 4-amino-4-deoxychorismate lyase: Bxe_A3959.
- Phylloquinone => Phylloquinol. Phylloquinone + NADH + H+ <=> Phylloquinol + NAD+ (R03816, EC 1.6.5.2). Catalysed by NAD(P)H dehydrogenase (quinone): Bxe_A1917, Bxe_B2110; NAD(P)H dehydrogenase (quinone): Bxe_A0278, Bxe_A1353; NAD(P)H dehydrogenase (quinone): Bxe_A1139, Bxe_B0086.
- Heme => Heme O. Heme + H2O + trans,trans-Farnesyl diphosphate <=> Heme O + Diphosphate (R07411, EC 2.5.1.141). Catalysed by heme o synthase: Bxe_A4162.
- Heme O => Heme A. Heme O + H2O + 2 Acceptor <=> Heme A + 2 Reduced acceptor (R07412, EC 1.17.99.9). Catalysed by heme a synthase: Bxe_A4163.
- GTP => 7,8-Dihydroneopterin 3'-triphosphate. GTP + H2O <=> 7,8-Dihydroneopterin 3'-triphosphate + Formate (R00424, EC 3.5.4.16). Catalysed by GTP cyclohydrolase IA: Bxe_B0641; GTP cyclohydrolase IB: Bxe_B2826.
- 7,8-Dihydroneopterin 3'-triphosphate => 6-Pyruvoyltetrahydropterin. 7,8-Dihydroneopterin 3'-triphosphate <=> 6-Pyruvoyltetrahydropterin + Triphosphate (R04286, EC 4.2.3.12). Catalysed by 6-pyruvoyltetrahydropterin/6-carboxytetrahydropterin synthase: Bxe_A4405.
- 4-Methyl-5-(2-phosphooxyethyl)thiazole + 4-Amino-5-hydroxymethyl-2-methylpyrimidine diphosphate => Thiamin monophosphate. 4-Amino-5-hydroxymethyl-2-methylpyrimidine diphosphate + 4-Methyl-5-(2-phosphooxyethyl)thiazole <=> Diphosphate + Thiamin monophosphate (R03223, EC 2.5.1.3). Catalysed by thiamine-phosphate pyrophosphorylase: Bxe_A0386.
- Menaquinone => Menaquinol. Menaquinone + H+ + NADH <=> Menaquinol + NAD+ (R02964, EC 1.6.5.2). Catalysed by NAD(P)H dehydrogenase (quinone): Bxe_A1917, Bxe_B2110; NAD(P)H dehydrogenase (quinone): Bxe_A0278, Bxe_A1353; NAD(P)H dehydrogenase (quinone): Bxe_A1139, Bxe_B0086.
- NAD+ => NADP+. ATP + NAD+ <=> ADP + NADP+ (R00104, EC 2.7.1.23). Catalysed by NAD+ kinase: Bxe_A3967.
- Dihydrofolate <=> Folate. Dihydrofolate + NAD+ <=> Folate + NADH + H+ (R02235, EC 1.5.1.3). Catalysed by dihydrofolate reductase: Bxe_A1020, Bxe_B1926.
- Folate => Tetrahydrofolate. Tetrahydrofolate + 2 NAD+ <=> Folate + 2 NADH + 2 H+ (R00937, EC 1.5.1.3). Catalysed by dihydrofolate reductase: Bxe_A1020, Bxe_B1926.
- Tetrahydrofolate <=> THF-L-glutamate. ATP + Tetrahydrofolate + L-Glutamate <=> ADP + Orthophosphate + THF-L-glutamate (R00942, EC 6.3.2.17). Catalysed by dihydrofolate synthase / folylpolyglutamate synthase: Bxe_B2877.
- Folate => Tetrahydrofolate. Tetrahydrofolate + 2 NADP+ <=> Folate + 2 NADPH + 2 H+ (R00940, EC 1.5.1.3). Catalysed by dihydrofolate reductase: Bxe_A1020, Bxe_B1926.
- Dihydrofolate <=> Folate. Dihydrofolate + NADP+ <=> Folate + NADPH + H+ (R02236, EC 1.5.1.3). Catalysed by dihydrofolate reductase: Bxe_A1020, Bxe_B1926.
- 4-Amino-5-hydroxymethyl-2-methylpyrimidine => 4-Amino-2-methyl-5-(phosphooxymethyl)pyrimidine. ATP + 4-Amino-5-hydroxymethyl-2-methylpyrimidine <=> ADP + 4-Amino-2-methyl-5-(phosphooxymethyl)pyrimidine (R03471, EC 2.7.1.49). Catalysed by hydroxymethylpyrimidine/phosphomethylpyrimidine kinase: Bxe_A1658, Bxe_A3814.
- Enzyme N6-(dihydrolipoyl)lysine <=> Enzyme N6-(lipoyl)lysine. Enzyme N6-(dihydrolipoyl)lysine + NAD+ <=> Enzyme N6-(lipoyl)lysine + NADH + H+ (R07618, EC 1.8.1.4). Catalysed by dihydrolipoyl dehydrogenase: Bxe_A1543, Bxe_A2810, Bxe_B0582, Bxe_C0853.
- Pyridoxal <=> Pyridoxal phosphate. ATP + Pyridoxal <=> ADP + Pyridoxal phosphate (R00174, EC 2.7.1.35). Catalysed by pyridoxine kinase: Bxe_A2936.
- L-Methionine => S-Adenosyl-L-methionine. Orthophosphate + Diphosphate + S-Adenosyl-L-methionine <=> ATP + L-Methionine + H2O (R00177, EC 2.5.1.6). Catalysed by S-adenosylmethionine synthetase: Bxe_A4371.
- Nicotinate => Nicotinate D-ribonucleotide. Nicotinate D-ribonucleotide + Diphosphate + ADP + Orthophosphate <=> Nicotinate + 5-Phospho-alpha-D-ribose 1-diphosphate + ATP + H2O + H+ (R01724, EC 6.3.4.21). Catalysed by nicotinate phosphoribosyltransferase: Bxe_A1052.
- Cob(I)alamin => Cobamide coenzyme. ATP + Cob(I)alamin <=> Triphosphate + Cobamide coenzyme (R01492, EC 2.5.1.17). Catalysed by cob(I)alamin adenosyltransferase: Bxe_A3976; cob(I)alamin adenosyltransferase: Bxe_B1655.
- Pyridoxine <=> Pyridoxine phosphate. ATP + Pyridoxine <=> ADP + Pyridoxine phosphate (R01909, EC 2.7.1.35). Catalysed by pyridoxine kinase: Bxe_A2936.
- 3-(4-Hydroxyphenyl)pyruvate => Homogentisate. 3-(4-Hydroxyphenyl)pyruvate + Oxygen <=> Homogentisate + CO2 (R02521, EC 1.13.11.27). Catalysed by 4-hydroxyphenylpyruvate dioxygenase: Bxe_A0286, Bxe_B2773.
- L-Cysteine => [Enzyme]-S-sulfanylcysteine. [Enzyme]-cysteine + L-Cysteine <=> [Enzyme]-S-sulfanylcysteine + L-Alanine (R07460, EC 2.8.1.7). Catalysed by cysteine desulfurase: Bxe_A1553, Bxe_B1444, Bxe_B1453.
- Reduced FMN => Dimethylbenzimidazole. Reduced FMN + Oxygen <=> Dimethylbenzimidazole + D-Erythrose 4-phosphate + H2O (R09083, EC 1.13.11.79). Catalysed by 5,6-dimethylbenzimidazole synthase: Bxe_B1657.
- 7,8-Dihydrobiopterin => Tetrahydrobiopterin. Tetrahydrobiopterin + NADP+ <=> 7,8-Dihydrobiopterin + NADPH + H+ (R11765, EC 1.5.1.3). Catalysed by dihydrofolate reductase: Bxe_A1020, Bxe_B1926.
- THF-polyglutamate <=> THF-polyglutamate. ATP + THF-polyglutamate(n) + L-Glutamate <=> ADP + Orthophosphate + THF-polyglutamate(n+1) (R04241, EC 6.3.2.17). Catalysed by dihydrofolate synthase / folylpolyglutamate synthase: Bxe_B2877.

This pathway is Biosynthesis of cofactors - Paraburkholderia xenovorans LB400.
KEGG pathway bxe01240

Modules complete in this genome
- Tetrahydrofolate biosynthesis, GTP => THF (M00126)
- Adenine ribonucleotide biosynthesis, IMP => ADP,ATP (M00049)
- Pyrimidine ribonucleotide biosynthesis, UMP => UDP/UTP,CDP/CTP (M00052)
- NAD biosynthesis, aspartate => quinolinate => NAD (M00115)
- Ubiquinone biosynthesis, prokaryotes, chorismate (+ polyprenyl-PP) => ubiquinol (M00117)
- Glutathione biosynthesis, glutamate => glutathione (M00118)
- Pantothenate biosynthesis, valine/L-aspartate => pantothenate (M00119)
- Coenzyme A biosynthesis, pantothenate => CoA (M00120)
- Heme biosynthesis, plants and bacteria, glutamate => heme (M00121)
- Cobalamin biosynthesis, cobyrinate a,c-diamide => cobalamin (M00122)
- Biotin biosynthesis, pimeloyl-ACP/CoA => biotin (M00123)
- Lipoic acid biosynthesis, plants and bacteria, octanoyl-ACP => dihydrolipoyl-E2/H (M00881)
- Molybdenum cofactor biosynthesis, GTP => molybdenum cofactor (M00880)
